# Thiamine metabolism - Achromobacter sp. AONIH1
KEGG pathway achr00730
Organism: Achromobacter sp. AONIH1 (Prokaryotes > Bacteria > Betaproteobacteria > Achromobacter)
The steps and any description are KEGG's general ones. This genome's genes are matched to them by orthology.
Class: Metabolism > Metabolism of cofactors and vitamins

[Thiamine salvage pathway, HMP/HET => TMP (module M00899, complete in this genome)]
1. 5-(2-Hydroxyethyl)-4-methylthiazole => 4-Methyl-5-(2-phosphooxyethyl)thiazole. ATP + 5-(2-Hydroxyethyl)-4-methylthiazole <=> ADP + 4-Methyl-5-(2-phosphooxyethyl)thiazole (R04448, EC 2.7.1.50). Catalysed by hydroxyethylthiazole kinase: C2U31_23625.
2. New starting compound: 4-Amino-5-hydroxymethyl-2-methylpyrimidine => 4-Amino-2-methyl-5-(phosphooxymethyl)pyrimidine. ATP + 4-Amino-5-hydroxymethyl-2-methylpyrimidine <=> ADP + 4-Amino-2-methyl-5-(phosphooxymethyl)pyrimidine (R03471, EC 2.7.1.49). Catalysed by hydroxymethylpyrimidine/phosphomethylpyrimidine kinase: C2U31_07755, thiD (C2U31_07310).
3. 4-Amino-2-methyl-5-(phosphooxymethyl)pyrimidine => 4-Amino-5-hydroxymethyl-2-methylpyrimidine diphosphate. ATP + 4-Amino-2-methyl-5-(phosphooxymethyl)pyrimidine <=> ADP + 4-Amino-5-hydroxymethyl-2-methylpyrimidine diphosphate (R04509, EC 2.7.4.7). Catalysed by hydroxymethylpyrimidine/phosphomethylpyrimidine kinase: C2U31_07755, thiD.
4. 4-Amino-5-hydroxymethyl-2-methylpyrimidine diphosphate + 4-Methyl-5-(2-phosphooxyethyl)thiazole => Thiamin monophosphate. 4-Amino-5-hydroxymethyl-2-methylpyrimidine diphosphate + 4-Methyl-5-(2-phosphooxyethyl)thiazole <=> Diphosphate + Thiamin monophosphate (R03223, EC 2.5.1.3). Catalysed by thiamine-phosphate pyrophosphorylase: C2U31_07750.

[Thiamine biosynthesis, prokaryotes, AIR (+ DXP/tyrosine) => TMP/TPP (module M00127, partly present)]
1. Sulfur-carrier protein => Adenylyl-[sulfur-carrier protein]. Reaction R07459. No gene is listed for this step.
2. Adenylyl-[sulfur-carrier protein] => Thiocarboxy-[sulfur-carrier protein]. Reaction R07461. No gene is listed for this step.
3. New starting compound: L-Tyrosine => Iminoglycine. Reaction R10246. No gene is listed for this step.
4. 1-Deoxy-D-xylulose 5-phosphate + Iminoglycine + Thiocarboxy-[sulfur-carrier protein] => 2-[(2R,5Z)-2-Carboxy-4-methylthiazol-5(2H)-ylidene]ethyl phosphate. 1-Deoxy-D-xylulose 5-phosphate + Iminoglycine + Thiocarboxy-[sulfur-carrier protein] <=> 2-[(2R,5Z)-2-Carboxy-4-methylthiazol-5(2H)-ylidene]ethyl phosphate + Sulfur-carrier protein + 2 H2O (R10247, EC 2.8.1.10). Catalysed by thiazole synthase: C2U31_07315.
5. 2-[(2R,5Z)-2-Carboxy-4-methylthiazol-5(2H)-ylidene]ethyl phosphate => 2-(2-Carboxy-4-methylthiazol-5-yl)ethyl phosphate. Reaction R09977. No gene is listed for this step.
6. New starting compound: Aminoimidazole ribotide => 4-Amino-2-methyl-5-(phosphooxymethyl)pyrimidine. Aminoimidazole ribotide + S-Adenosyl-L-methionine <=> 4-Amino-2-methyl-5-(phosphooxymethyl)pyrimidine + 5'-Deoxyadenosine + L-Methionine + Formate + CO (R03472, EC 4.1.99.17). Catalysed by phosphomethylpyrimidine synthase: C2U31_02650.
7. 4-Amino-2-methyl-5-(phosphooxymethyl)pyrimidine => 4-Amino-5-hydroxymethyl-2-methylpyrimidine diphosphate. Reaction R04509 (C2U31_07755, thiD), as in step 3 of module M00899.
8. 4-Amino-5-hydroxymethyl-2-methylpyrimidine diphosphate + 2-(2-Carboxy-4-methylthiazol-5-yl)ethyl phosphate => Thiamin monophosphate. 4-Amino-5-hydroxymethyl-2-methylpyrimidine diphosphate + 2-(2-Carboxy-4-methylthiazol-5-yl)ethyl phosphate <=> Thiamin monophosphate + Diphosphate + CO2 (R10712, EC 2.5.1.3). Catalysed by thiamine-phosphate pyrophosphorylase: C2U31_07750.
9. Thiamin monophosphate => Thiamin diphosphate. ATP + Thiamin monophosphate <=> ADP + Thiamin diphosphate (R00617, EC 2.7.4.16). Catalysed by thiamine-monophosphate kinase: thiL (C2U31_30315).

[Further reactions]
  Thiamin monophosphate => Thiamine. Thiamin monophosphate + H2O <=> Thiamine + Orthophosphate (R02135, EC 3.1.3.1, 3.1.3.100). Catalysed by alkaline phosphatase: C2U31_26995, C2U31_27000; ribosome biogenesis GTPase / thiamine phosphate phosphatase: rsgA (C2U31_14320).
  Thiamin diphosphate => Thiamin monophosphate. Thiamin diphosphate + H2O <=> Thiamin monophosphate + Orthophosphate (R00615, EC 3.6.1.-). Catalysed by ribosome biogenesis GTPase / thiamine phosphate phosphatase: rsgA.
  Thiamin diphosphate => Thiamin triphosphate. Thiamin diphosphate + ADP <=> Thiamin triphosphate + AMP (R11319, EC 2.7.4.3). Catalysed by adenylate kinase: C2U31_24430.
  Thiamine => 4-Amino-5-hydroxymethyl-2-methylpyrimidine + 5-(2-Hydroxyethyl)-4-methylthiazole. Thiamine + H2O <=> 4-Amino-5-hydroxymethyl-2-methylpyrimidine + 5-(2-Hydroxyethyl)-4-methylthiazole + H+ (R02133, EC 3.5.99.2). Catalysed by thiaminase (transcriptional activator TenA): tenA (C2U31_03385).
  4-Amino-5-aminomethyl-2-methylpyrimidine => 4-Amino-5-hydroxymethyl-2-methylpyrimidine. 4-Amino-5-aminomethyl-2-methylpyrimidine + H2O <=> 4-Amino-5-hydroxymethyl-2-methylpyrimidine + Ammonia (R09993, EC 3.5.99.2). Catalysed by thiaminase (transcriptional activator TenA): tenA.
  D-Glyceraldehyde 3-phosphate + Pyruvate => 1-Deoxy-D-xylulose 5-phosphate. Pyruvate + D-Glyceraldehyde 3-phosphate <=> 1-Deoxy-D-xylulose 5-phosphate + CO2 (R05636, EC 2.2.1.7). Catalysed by 1-deoxy-D-xylulose-5-phosphate synthase: C2U31_14670.
  [Enzyme]-cysteine + L-Cysteine => [Enzyme]-S-sulfanylcysteine. [Enzyme]-cysteine + L-Cysteine <=> [Enzyme]-S-sulfanylcysteine + L-Alanine (R07460, EC 2.8.1.7). Catalysed by cysteine desulfurase: C2U31_23830.

[Modules complete in this genome]
  Thiamine salvage pathway, HMP/HET => TMP (M00899)
